AGORA2 Escherichia coli KTE67: Pyrimidine catabolism
Organism: Escherichia coli KTE67
16 reactions and 22 genes.

1. ATP:2-deoxy-5-hydroxymethylcytidine-5-diphosphate phosphotransferase
   2-Deoxy-5-hydroxymethylcytidine-5-diphosphate + ATP <=> 2-Deoxy-5-hydroxymethylcytidine-5-triphosphate + ADP  (cytosol)
   Genes: WP_000963841.1

2. Cytosine Deaminase, EC 3.5.4.1
   cytosine + H2O + H+ => Ammonium + uracil  (cytosol)
   Genes: WP_001443227.1 or A1U7_RS16720

3. Pyrimidine-Nucleoside Phosphorylase (Uracil), EC 2.4.2.2, 2.4.2.3
   phosphate + Uridine <=> alpha-D-Ribose 1-phosphate + uracil  (cytosol)
   Genes: WP_000045178.1 or A1U7_RS21400

4. dCTP aminohydrolase (dUMP-forming)
   dCTP + 2 H2O => dUMP + Ammonium + Diphosphate  (cytosol)
   Genes: WP_000553553.1 or A1U7_RS08005

5. 5-Nucleotidase (dUMP), EC 3.1.3.5, 3.1.3.89
   dUMP + H2O => Deoxyuridine + phosphate  (cytosol)
   Genes: (A1U7_RS20830 or A1U7_RS16115 or A1U7_RS20835 or A1U7_RS20820) or A1U7_RS05185

6. Dihydropyrimidinase (5, 6-Dihydrouracil), EC 3.5.2.2
   5,6-dihydrouracil + H2O => N-carbamoyl-beta-alaninate + H+  (cytosol)
   Genes: A1U7_RS08935 or A1U7_RS19635

7. Dihydropyrimidinase (Dihydrothymine), EC 3.5.2.2
   5,6-dihydrothymine + H2O => 3-Ureidoisobutyrate + H+  (cytosol)
   Genes: A1U7_RS08935 or A1U7_RS19635

8. DUTP Diphosphatase, EC 3.6.1.-, 3.6.1.23, 3.6.1.9
   dUTP + H2O => dUMP + H+ + Diphosphate  (cytosol)
   Genes: (WP_000976070.1 or A1U7_RS22515) or (WP_001305111.1 or A1U7_RS02685 or WP_000892317.1)

9. 5-Methylcytosine aminohydrolase, EC 3.5.4.1
   5-Methylcytosine + H2O + H+ => Ammonium + Thymine  (cytosol)
   Genes: A1U7_RS16720 or WP_001443227.1

10. Thymidine Phosphorylase, EC 2.4.2.2, 2.4.2.4
   phosphate + Thymidine <=> 2-Deoxy-D-ribose 1-phosphate + Thymine  (cytosol)
   Genes: WP_001560365.1 or A1U7_RS18645

11. 5-Nucleotidase (UMP), EC 3.1.3.5
   H2O + UMP => phosphate + Uridine  (cytosol)
   Genes: A1U7_RS20830 or A1U7_RS16115 or A1U7_RS20820 or A1U7_RS20835

12. 5-Nucleotidase (dCMP), EC 3.1.3.5, 3.1.3.89
   dCMP + H2O => Deoxycytidine + phosphate  (cytosol)
   Genes: A1U7_RS20820 or A1U7_RS20835 or A1U7_RS16115 or A1U7_RS20830

13. Deoxycytidine Deaminase, EC 3.5.4.5
   Deoxycytidine + H2O + H+ => Deoxyuridine + Ammonium  (cytosol)
   Genes: (A1U7_RS08005 or WP_000553553.1) or A1U7_RS15900

14. 5-Nucleotidase (CMP), EC 3.1.3.5, 3.1.3.91
   CMP + H2O => Cytidine + phosphate  (cytosol)
   Genes: A1U7_RS20835 or A1U7_RS20820 or A1U7_RS16115 or A1U7_RS20830

15. Cytidine Deaminase, EC 3.5.4.5
   Cytidine + H2O + H+ => Ammonium + Uridine  (cytosol)
   Genes: (A1U7_RS08005 or WP_000553553.1) or A1U7_RS15900

16. 5-Nucleotidase (dTMP), EC 3.1.3.35, 3.1.3.5, 3.1.3.89
   dTMP + H2O => phosphate + Thymidine  (cytosol)
   Genes: A1U7_RS20830 or A1U7_RS16115 or A1U7_RS20820 or A1U7_RS20835